A KEGG organism pathway
Organism: Clostridium botulinum H04402 065 (Prokaryotes > Bacteria > Clostridia > Clostridium)
Projected from a reference pathway through KEGG orthologs, so not all of it need apply to this organism.

[Reaction sequence 1]
1. Oxaloacetate + Acetyl-CoA <=> Citrate. Citrate + CoA <=> Acetyl-CoA + H2O + Oxaloacetate (R00351, EC 2.3.3.3). Catalysed by citrate (Re)-synthase: H04402_00434.
2. Citrate <=> Isocitrate. Citrate <=> cis-Aconitate + H2O (R01325, EC 4.2.1.3). Catalysed by aconitate hydratase A / 2-methylisocitrate dehydratase: H04402_00435. Then: Isocitrate <=> cis-Aconitate + H2O (R01900, EC 4.2.1.3). Catalysed by aconitate hydratase A / 2-methylisocitrate dehydratase: H04402_00435. Alternatively: Citrate <=> Isocitrate (R01324, EC 4.2.1.3). Catalysed by aconitate hydratase A / 2-methylisocitrate dehydratase: H04402_00435.
3. Isocitrate <=> 2-Oxoglutarate. Isocitrate + NAD+ <=> 2-Oxoglutarate + CO2 + NADH + H+ (R00709, EC 1.1.1.41). Catalysed by isocitrate dehydrogenase (NAD+): H04402_00436.

[Reaction sequence 2 (genes listed for only part of it)]
1. Pyruvate + Thiamin diphosphate => 2-(alpha-Hydroxyethyl)thiamine diphosphate. Reaction R00014. No gene is listed for this step.
2. 2-(alpha-Hydroxyethyl)thiamine diphosphate + Enzyme N6-(lipoyl)lysine => [Dihydrolipoyllysine-residue acetyltransferase] S-acetyldihydrolipoyllysine + Thiamin diphosphate. Reaction R03270. No gene is listed for this step.
3. [Dihydrolipoyllysine-residue acetyltransferase] S-acetyldihydrolipoyllysine <=> Acetyl-CoA + Enzyme N6-(dihydrolipoyl)lysine. Acetyl-CoA + Enzyme N6-(dihydrolipoyl)lysine <=> CoA + [Dihydrolipoyllysine-residue acetyltransferase] S-acetyldihydrolipoyllysine (R02569, EC 2.3.1.12). Catalysed by pyruvate dehydrogenase E2 component (dihydrolipoyllysine-residue acetyltransferase): H04402_01705.
- Alternative to steps 1-3: Pyruvate => Acetyl-CoA. Pyruvate + CoA + NAD+ <=> Acetyl-CoA + CO2 + NADH + H+ (R00209, EC 1.2.1.104). Catalysed by dihydrolipoyl dehydrogenase: H04402_00775, H04402_01706; pyruvate dehydrogenase E2 component (dihydrolipoyllysine-residue acetyltransferase): H04402_01705. Alternatively: 2 Reduced ferredoxin + Acetyl-CoA + CO2 + 2 H+ <=> 2 Oxidized ferredoxin + Pyruvate + CoA (R01196, EC 1.2.7.1, 1.2.7.11). Catalysed by 2-oxoglutarate/2-oxoacid ferredoxin oxidoreductase subunit alpha: H04402_03524; 2-oxoglutarate/2-oxoacid ferredoxin oxidoreductase subunit beta: H04402_03523; pyruvate-ferredoxin/flavodoxin oxidoreductase: H04402_01263, H04402_02840. Alternatively: Pyruvate + CoA + Oxidized flavodoxin <=> Acetyl-CoA + CO2 + Reduced flavodoxin (R10866, EC 1.2.8.1). Catalysed by pyruvate-ferredoxin/flavodoxin oxidoreductase: H04402_01263, H04402_02840.
4. Enzyme N6-(dihydrolipoyl)lysine <=> Enzyme N6-(lipoyl)lysine. Enzyme N6-(dihydrolipoyl)lysine + NAD+ <=> Enzyme N6-(lipoyl)lysine + NADH + H+ (R07618, EC 1.8.1.4). Catalysed by dihydrolipoyl dehydrogenase: H04402_00775, H04402_01706.

[Reaction sequence 3 (genes listed for only part of it)]
1. Acetyl-CoA + Oxaloacetate <=> Citrate. Reaction R00351 (H04402_00434), as in step 1 of reaction sequence 1.
2. Citrate <=> Isocitrate. Reaction R01325 (H04402_00435), as in step 2 of reaction sequence 1. Then: Reaction R01900 (H04402_00435), as in step 2 of reaction sequence 1. Alternatively: Reaction R01324 (H04402_00435), as in step 2 of reaction sequence 1.
3. Isocitrate <=> 2-Oxoglutarate. Reaction R00709 (H04402_00436), as in step 3 of reaction sequence 1.
4. 2-Oxoglutarate + Enzyme N6-(lipoyl)lysine => [Dihydrolipoyllysine-residue succinyltransferase] S-succinyldihydrolipoyllysine. Reaction R00621 then R03316 or R01700. No gene is listed for this step.
5. [Dihydrolipoyllysine-residue succinyltransferase] S-succinyldihydrolipoyllysine <=> Succinyl-CoA + Enzyme N6-(dihydrolipoyl)lysine. Reaction R02570. No gene is listed for this step.
6. Enzyme N6-(dihydrolipoyl)lysine <=> Enzyme N6-(lipoyl)lysine. Reaction R07618 (H04402_00775, H04402_01706), as in step 4 of reaction sequence 2.
- Alternative to steps 4-5: 2-Oxoglutarate <=> Succinyl-CoA. 2 Reduced ferredoxin + Succinyl-CoA + CO2 + 2 H+ <=> 2 Oxidized ferredoxin + 2-Oxoglutarate + CoA (R01197, EC 1.2.7.11, 1.2.7.3). Catalysed by 2-oxoglutarate/2-oxoacid ferredoxin oxidoreductase subunit alpha: H04402_03524; 2-oxoglutarate/2-oxoacid ferredoxin oxidoreductase subunit beta: H04402_03523; 2-oxoglutarate ferredoxin oxidoreductase subunit delta: H04402_03525; 2-oxoglutarate ferredoxin oxidoreductase subunit gamma: H04402_03522.
7. Succinyl-CoA <=> Succinate. Reaction R00405 or R00432 or R00727 or R10343. No gene is listed for this step.
8. Succinate <=> Fumarate. Reaction R02164. No gene is listed for this step.
9. Fumarate <=> (S)-Malate. (S)-Malate <=> Fumarate + H2O (R01082, EC 4.2.1.2). Catalysed by fumarate hydratase subunit alpha: H04402_03543; fumarate hydratase subunit beta: H04402_03542.
10. (S)-Malate => Oxaloacetate. Reaction R00342 or R00361. No gene is listed for this step.

[Further reactions]
- Pyruvate => Oxaloacetate. ATP + Pyruvate + HCO3- <=> ADP + Orthophosphate + Oxaloacetate (R00344, EC 6.4.1.1). Catalysed by pyruvate carboxylase: H04402_03395.

The pathway described above: Citrate cycle (TCA cycle) - Clostridium botulinum H04402 065
KEGG pathway cbj00020
Class: Metabolism > Carbohydrate metabolism

[Modules complete in this genome]
- Citrate cycle, first carbon oxidation, oxaloacetate => 2-oxoglutarate (M00010)
- Pyruvate oxidation, pyruvate => acetyl-CoA (M00307)
